blankName (saracardoso/Metabolic_Models): CoA synthesis
Organism: Homo sapiens
3 reactions and 1 gene.

reaction | equation | compartment | EC | gene rule | PMID
Pyrophasphatase (Dephospho Coenzyme A, Extracellular) | H2O + dephospho-CoA -> AMP + 2 H+ + phosphopantetheine | extracellular | - | - | - Closed in the default model.
Phosphatase, Extracellular | H2O + phosphopantetheine -> Pi + pantetheine | extracellular | - | - | - Closed in the default model.
Phosphopantothenate-Cysteine Ligase | ATP + cysteine + D-4-phosphopantothenate -> (R)-4-phosphopantothenoyl-cysteine + AMP + H+ + PPi | cytosol | 3.1.3.4 | PPCS | -